One subsystem of Generated by homology with MetaCyc database (JunGeng/Microbiota-D3), a genome-scale metabolic model of Ruminococcus bromii: 3 reactions and 4 genes.

1. mutarotase;galactose-1-epimerase;Aldose 1-epimerase;aldose-1-epimerase, EC 5.1.3.3
   beta-D-galactopyranose <-> alpha-D-galactopyranose  (system)
   Genes: WP_092976797.1

2. UDP-glucose 4-epimerase;UDP-galactose 4-epimerase;UDP-D-glucose/UDP-D-galactose 4-epimerase;UDP-glucose-4-epimerase, EC 5.1.3.2
   UDP-alpha-D-glucose <-> UDP-alpha-D-galactose  (system)
   Genes: WP_092975055.1 or WP_092976803.1

3. phosphoglucomutase;alpha-phosphoglucomutase, EC 5.4.2.2
   alpha-D-glucopyranose 1-phosphate <-> D-glucose-6-phosphate  (system)
   Genes: WP_092978148.1

Subsystem: D-galactose degradation V (Leloir pathway)